Purine metabolism in Homo sapiens
Subsystem of blankName (saracardoso/Metabolic_Models), a genome-scale metabolic model of Homo sapiens. It holds 104 reactions and 138 genes.

reaction | equation | compartment | EC | gene rule | PMID
MAR03998 | ADP + H2O -> AMP + H+ + Pi | cytosol | 3.6.1.5, 3.6.1.6 | ENTPD2 or ENTPD1 or ENTPD3 or CANT1 or ENTPD5 or ENTPD8 or ENTPD4 or ENTPD6 | 11278936 Closed in the default model.
MAR04000 | ATP -> cAMP + PPi | cytosol | 4.6.1.1, 4.6.1.2 | (GUCY1B1 and GUCY1A1) or GUCY2C or ADCY2 or GUCY2F or ADCY7 or ADCY4 or GUCY2D or ADCY3 or ADCY10 or GUCY1A2 or ADCY8 or NPR2 or ADCY9 or ADCY1 or NPR1 or ADCY5 or ADCY6 | 10966920, 15659711
MAR04014 | cAMP + H2O -> AMP + H+ | cytosol | 3.1.4.17 | PDE4A or PDE8A or PDE6C or PDE4C or PDE10A or PDE8B or PDE4D or PDE1A or PDE1B or PDE11A or PDE6A or PDE6B or IL18BP or PDE5A or PDE6H or PDE3B or PDE1C or PDE6D or PDE9A or PDE7B or PDE3A or PDE4B or PDE6G or PDE2A or PDE7A | 10441464, 11368177, 14604994, 17324123, 3007144 Closed in the default model.
MAR04002 | 2 ADP -> AMP + ATP | cytosol | 2.7.4.3 | AK2 or AK6 or AK1 or AK7 or AK3 or AK5 or AK9 or AK4 or AK8 or TAF9 | 16798851, 1969292, 211388, 6182143, 6244157 Closed in the default model.
MAR04004 | 2 ADP -> AMP + ATP | mitochondria | 2.7.4.3 | AK2 or AK6 or AK1 or AK7 or AK3 or AK5 or AK9 or AK4 or AK8 or TAF9 | 16798851, 1969292, 211388, 6182143, 6244157 Closed in the default model.
MAR04010 | AMP + H2O -> adenosine + Pi | cytosol | 3.1.3.5 | ACP3 or NT5C2 or NT5C1A or NT5C3A or NT5C or NT5E or NT5C3B or RBAK or NT5C1B or NT5M or NT5C1B-RDH14 | 1550832
MAR04012 | adenosine + ATP -> ADP + AMP + H+ | cytosol | 2.7.1.20, 2.7.1.74 | ADK or DCK | 132087, 3030413, 6315069
MAR04481 | adenosine + H2O -> inosine + NH3 | cytosol | 3.5.4.4 | ADA2 or ADA | 15016824
MAR04574 | inosine + Pi <-> hypoxanthine + ribose-1-phosphate | cytosol | 2.4.2.1 | PNP | 2301, 37803
MAR04418 | IMP + PPi <-> hypoxanthine + PRPP | cytosol | 2.4.2.8 | HPRT1 | 16861950
MAR04519 | H2O + hypoxanthine + NAD+ -> H+ + NADH + xanthine | cytosol | 1.17.1.4 | XDH | 2713424, 8248161 Closed in the default model.
MAR04646 | H2O + NAD+ + xanthine -> H+ + NADH + urate | cytosol | 1.17.1.4 | XDH | 11246119, 12632927 Closed in the default model.
MAR06602 | H2O2 + urate -> alloxan + 2 H+ + urea | cytosol | 1.11.1.7 | PRDX6 or EPX or PXDN or PXDNL or LPO | 10600166 Closed in the default model.
MAR06605 | H2O + urate radical <-> hydroxide + urate | cytosol | - | - | 8325534
MAR06606 | ascorbate + urate radical <-> monodehydroascorbate + urate | cytosol | - | - | 8325534
MAR06611 | H2O + O2 + urate <-> 5-hydroxyisourate + H2O2 | cytosol | 1.7.3.3 | - | -
MAR06610 | 5-hydroxyisourate + H2O -> allantoin + CO2 | cytosol | - | - | 8248161, 11342423
RE2591C | urate -> H+ + urate radical | cytosol | 2.5.1.18 | - | 8325534 Closed in the default model.
MAR06607 | H2O + urate radical -> hydroxyl radical + urate | cytosol | - | - | - Closed in the default model.
MAR04649 | H2O + O2 + xanthine -> H2O2 + urate | cytosol | 1.17.3.2 | XDH | 16087479, 1643670, 16756494, 18600557, 8343533
MAR04663 | Pi + xanthosine <-> ribose-1-phosphate + xanthine | cytosol | 2.4.2.1 | PNP | 2301, 37803
MAR04651 | guanosine + Pi <-> guanine + ribose-1-phosphate | cytosol | 2.4.2.15, 2.4.2.1 | PNP | 2301, 37803
MAR04452 | GMP + PPi <-> guanine + PRPP | cytosol | 2.4.2.8 | HPRT1 | 15178494, 17081813, 7402756
MAR04518 | guanine + H2O -> NH3 + xanthine | cytosol | 3.5.4.3 | GDA | 10348987, 14342518, 16742482, 4821397, 4822729, 950009 Closed in the default model.
MAR04664 | PRPP + xanthine -> PPi + xanthosine-5-phosphate | cytosol | 2.4.2.22 | HPRT1 | -
MAR04046 | ATP + glutamine + H2O + xanthosine-5-phosphate -> AMP + glutamate + GMP + 2 H+ + PPi | cytosol | 6.3.5.2 | GMPS | 3436958, 6260205, 8089153 Closed in the default model.
MAR04020 | ADP + GDP <-> ATP + GMP | cytosol | 2.7.4.8 | GUK1 | 8663313
MAR04419 | GMP + H+ + NADPH -> IMP + NADP+ + NH3 | cytosol | 1.7.1.7 | GMPR2 or GMPR | 12009299, 12669231 Closed in the default model.
MAR04038 | FAICAR <-> H2O + IMP | cytosol | 3.5.4.10 | ATIC | 8567683, 9332377
MAR04040 | H2O + IMP + NAD+ -> H+ + NADH + xanthosine-5-phosphate | cytosol | 1.1.1.205 | IMPDH1 or IMPDH2 | 4371273
MAR04453 | ATP + NH3 + xanthosine-5-phosphate -> AMP + GMP + H+ + PPi | cytosol | 6.3.4.1 | GMPS | 6260205, 6698284, 7559506, 7706277, 8089153 Closed in the default model.
MAR04449 | GMP + H2O -> guanosine + Pi | cytosol | 3.1.3.5 | ACP3 or NT5C2 or NT5C1A or NT5C3A or NT5C or NT5E or NT5C3B or RBAK or NT5C1B or NT5M or NT5C1B-RDH14 | 10899995 Closed in the default model.
MAR04705 | H2O + xanthosine-5-phosphate -> Pi + xanthosine | cytosol | 3.1.3.5 | ACP3 or NT5C2 or NT5C1A or NT5C3A or NT5C or NT5E or NT5C3B or RBAK or NT5C1B or NT5M or NT5C1B-RDH14 | 11690631, 17405878, 6284244, 7999131
MAR04042 | aspartate + GTP + IMP -> adenylosuccinate + GDP + 2 H+ + Pi | cytosol | 6.3.4.4 | ADSS2 or ADSS1 | 1592113
MAR04412 | AMP + fumarate <-> adenylosuccinate | cytosol | 4.3.2.2 | TNRC6B or ADSL | 1872474
MAR04417 | H2O + IMP -> inosine + Pi | cytosol | 3.1.3.5 | ACP3 or NT5C2 or NT5C1A or NT5C3A or NT5C or NT5E or NT5C3B or RBAK or NT5C1B or NT5M or NT5C1B-RDH14 | 11690631, 7999131 Closed in the default model.
Insosine Kinase | ATP + inosine -> ADP + H+ + IMP | cytosol | - | - | - Closed in the default model.
MAR04603 | 2-deoxy-D-ribose-1-phosphate + guanine <-> deoxyguanosine + Pi | cytosol | 2.4.2.1, 2.4.2.4 | TYMP or PNP | 2301, 37803
MAR04600 | ATP + deoxyguanosine -> ADP + dGMP + H+ | cytosol | 2.7.1.113 | DGUOK | 15748706
MAR04602 | dGMP + H2O -> deoxyguanosine + Pi | cytosol | 3.1.3.5 | ACP3 or NT5C2 or NT5C1A or NT5C3A or NT5C or NT5E or NT5C3B or RBAK or NT5C1B or NT5M or NT5C1B-RDH14 | 11690631, 17405878, 6284244, 7999131 Closed in the default model.
MAR05353 | ADP + dGDP <-> ATP + dGMP | cytosol | 2.7.4.8 | GUK1 | 164875, 211390, 3024975, 4307347, 5552394
MAR04085 | AMP + PPi <-> adenine + PRPP | cytosol | 2.4.2.7 | APRT | 6778226, 692402
MAR04695 | 2-deoxy-D-ribose-1-phosphate + adenine <-> deoxyadenosine + Pi | cytosol | 2.4.2.1, 2.4.2.4 | TYMP or PNP | 2301, 37803
MAR04694 | deoxyadenosine + H2O -> deoxyinosine + NH3 | cytosol | 3.5.4.4 | ADA2 or ADA | 12381379, 4625871, 9388
MAR04709 | 2-deoxy-D-ribose-1-phosphate + hypoxanthine <-> deoxyinosine + Pi | cytosol | 2.4.2.1, 2.4.2.4 | TYMP or PNP | 2301, 37803
MAR09797 | adenine + H2O -> hypoxanthine + NH3 | cytosol | - | - | - Closed in the default model.
MAR04520 | H2O + hypoxanthine + O2 -> H2O2 + xanthine | cytosol | 1.17.3.2 | XDH | 11993848, 1643670, 3010873, 8343533 Closed in the default model.
MAR04406 | glutamine + H2O + PRPP -> 5-phosphoribosylamine + glutamate + PPi | cytosol | 2.4.2.14 | PPAT | 447621, 8380692
MAR04799 | 5-phosphoribosylamine + ATP + glycine -> ADP + GAR + H+ + Pi | cytosol | 6.3.4.13 | GART | 8299947
Adenosine Kinase | adenosine + GTP -> AMP + GDP + H+ | cytosol | - | - | 16816105, 17403938 Closed in the default model.
Adenosine Kinase | adenosine + dGTP -> AMP + dGDP + H+ | cytosol | - | - | 16816105, 17403938 Closed in the default model.
MAR04573 | dGDP + H+ + PEP -> dGTP + pyruvate | cytosol | 2.7.1.40 | PKM or PKLR | 1009117, 7154942 Closed in the default model.
MAR04570 | ADP + dGTP -> ATP + dGDP | cytosol | 2.7.4.6 | NME1-NME2 or NME3 or NME4 or NME5 or NME7 or NME6 or NME1 or NME2 | 11768308, 2546816, 2832402 Closed in the default model.
MAR04081 | AMP + H2O -> adenosine + Pi | extracellular | 3.1.3.5 | ACP3 or NT5C2 or NT5C1A or NT5C3A or NT5C or NT5E or NT5C3B or RBAK or NT5C1B or NT5M or NT5C1B-RDH14 | 1550832 Closed in the default model.
MAR04482 | adenosine + H2O -> inosine + NH3 | extracellular | 3.5.4.4 | ADA2 or ADA | 15016824
MAR04082 | AMP + H2O -> adenosine + Pi | mitochondria | 3.1.3.5 | ACP3 or NT5C2 or NT5C1A or NT5C3A or NT5C or NT5E or NT5C3B or RBAK or NT5C1B or NT5M or NT5C1B-RDH14 | 1550832 Closed in the default model.
MAR04022 | GTP -> cGMP + PPi | cytosol | 4.6.1.1, 4.6.1.2 | (GUCY1B1 and GUCY1A1) or GUCY2C or ADCY2 or GUCY2F or ADCY7 or ADCY4 or GUCY2D or ADCY3 or ADCY10 or GUCY1A2 or ADCY8 or NPR2 or ADCY9 or ADCY1 or NPR1 or ADCY5 or ADCY6 | 11952099
MAR04048 | cGMP + H2O -> GMP + H+ | cytosol | 3.1.4.17, 3.1.4.35 | PDE4A or PDE8A or PDE6C or PDE4C or PDE10A or PDE8B or PDE4D or PDE1A or PDE1B or PDE11A or PDE6A or PDE6B or IL18BP or PDE5A or PDE6H or PDE3B or PDE1C or PDE6D or PDE9A or PDE7B or PDE3A or PDE4B or PDE6G or PDE2A or PDE7A | 14604994 Closed in the default model.
MAR04080 | AMP + H2O -> IMP + NH3 | cytosol | 3.5.4.17, 3.5.4.6 | AMPD2 or AMPD1 or AMPD3 | 12482028, 7034783 Closed in the default model.
MAR04086 | AMP + PPi <-> adenine + PRPP | extracellular | 2.4.2.7 | APRT | 6778226, 692402
MAR04134 | GDP + H2O -> GMP + H+ + Pi | extracellular | 3.6.1.5, 3.6.1.6, 3.6.1.42 | ENTPD2 or ENTPD1 or ENTPD3 or CANT1 or ENTPD5 or ENTPD8 or ENTPD4 or ENTPD6 | 8529670
MAR04450 | GMP + H2O -> guanosine + Pi | extracellular | 3.1.3.5 | ACP3 or NT5C2 or NT5C1A or NT5C3A or NT5C or NT5E or NT5C3B or RBAK or NT5C1B or NT5M or NT5C1B-RDH14 | 10899995
MAR04135 | ADP + GDP <-> ATP + GMP | mitochondria | 2.7.4.8 | GUK1 | 8663313
MAR04451 | ADP + GMP + H+ -> ATP + guanosine | mitochondria | 2.7.1.73 | - | -
MAR04168 | GTP + H2O -> GMP + H+ + PPi | cytosol | 3.6.1.19, 3.6.1.8 | ITPA | 11278832, 4310599
MAR04171 | GDP + H+ + PEP -> GTP + pyruvate | cytosol | 2.7.1.40 | PKM or PKLR | 1009117, 7154942 Closed in the default model.
MAR04290 | H2O + ITP -> H+ + IDP + Pi | extracellular | 3.6.1.5 | ENTPD1 or ENTPD3 or ENTPD8 | 15652174, 16752921, 17095758 Closed in the default model.
MAR04486 | glucose + ITP -> glucose-6-phosphate + H+ + IDP | cytosol | 2.7.1.1 | HKDC1 or HK1 or HK2 or HK3 | 16906315, 7061426, 7150652, 8717435 Closed in the default model.
MAR04488 | fructose + ITP -> fructose-6-phosphate + H+ + IDP | cytosol | 2.7.1.1 | HKDC1 or HK1 or HK2 or HK3 | 16906315, 7061426, 7150652, 8717435 Closed in the default model.
MAR04492 | ITP + mannose -> H+ + IDP + mannose-6-phosphate | cytosol | 2.7.1.1 | HKDC1 or HK1 or HK2 or HK3 | 16906315, 7061426, 7150652, 8717435 Closed in the default model.
MAR04495 | glucosamine + ITP -> glucosamine-6-phosphate + H+ + IDP | cytosol | 2.7.1.1 | HKDC1 or HK1 or HK2 or HK3 | 16906315, 7061426, 7150652, 8717435 Closed in the default model.
MAR04611 | ATP + thioredoxin -> dATP + H2O + oxidized thioredoxin | cytosol | 1.17.4.1 | (RRM2B and TXN2 and RRM1 and RRM2) or (RRM2B and TXN and RRM1 and RRM2) | 6121703, 8074691 Closed in the default model.
MAR04487 | dATP + glucose -> dADP + glucose-6-phosphate + H+ | cytosol | 2.7.1.1 | HKDC1 or HK1 or HK2 or HK3 | 16906315, 7061426, 7150652, 8717435 Closed in the default model.
MAR04421 | dADP + H+ + PEP -> dATP + pyruvate | cytosol | 2.7.1.40 | PKM or PKLR | 1009117, 7154942 Closed in the default model.
MAR04489 | dATP + fructose -> dADP + fructose-6-phosphate + H+ | cytosol | 2.7.1.1 | HKDC1 or HK1 or HK2 or HK3 | 16906315, 7061426, 7150652, 8717435 Closed in the default model.
MAR04480 | ADP + dADP <-> ATP + dAMP | cytosol | 2.7.4.11, 2.7.4.3 | AK2 or ACADVL or AK6 or ACOX3 or AK1 or ACADM or AK7 or AK3 or ACAD8 or AK5 or AK9 or AK4 or AK8 or ACAD9 | 11768308
MAR04632 | dAMP + H2O -> deoxyadenosine + Pi | cytosol | 3.1.3.5 | ACP3 or NT5C2 or NT5C1A or NT5C3A or NT5C or NT5E or NT5C3B or RBAK or NT5C1B or NT5M or NT5C1B-RDH14 | 11690631, 17405878, 6284244, 7999131 Closed in the default model.
MAR04493 | dATP + mannose -> dADP + H+ + mannose-6-phosphate | cytosol | 2.7.1.1 | HKDC1 or HK1 or HK2 or HK3 | 16906315, 7061426, 7150652, 8717435 Closed in the default model.
MAR04496 | dATP + glucosamine -> dADP + glucosamine-6-phosphate + H+ | cytosol | 2.7.1.1 | HKDC1 or HK1 or HK2 or HK3 | 16906315, 7061426, 7150652, 8717435
MAR04044 | ADP + dATP -> ATP + dADP | cytosol | 2.7.4.6 | NME1-NME2 or NME3 or NME4 or NME5 or NME7 or NME6 or NME1 or NME2 | 11768308 Closed in the default model.
MAR04612 | ADP + thioredoxin -> dADP + H2O + oxidized thioredoxin | cytosol | 1.17.4.1 | (RRM2B and TXN2 and RRM1 and RRM2) or (RRM2B and TXN and RRM1 and RRM2) | 6121703, 8074691 Closed in the default model.
MAR04614 | GTP + thioredoxin -> dGTP + H2O + oxidized thioredoxin | cytosol | 1.17.4.1 | (RRM2B and TXN2 and RRM1 and RRM2) or (RRM2B and TXN and RRM1 and RRM2) | 6121703, 8074691 Closed in the default model.
MAR04615 | GDP + thioredoxin -> dGDP + H2O + oxidized thioredoxin | cytosol | 1.17.4.1 | (RRM2B and TXN2 and RRM1 and RRM2) or (RRM2B and TXN and RRM1 and RRM2) | 6121703, 8074691 Closed in the default model.
MAR04617 | CTP + thioredoxin -> dCTP + H2O + oxidized thioredoxin | cytosol | 1.17.4.1 | (RRM2B and TXN2 and RRM1 and RRM2) or (RRM2B and TXN and RRM1 and RRM2) | 6121703, 8074691 Closed in the default model.
MAR04618 | thioredoxin + UTP -> dUTP + H2O + oxidized thioredoxin | cytosol | 1.17.4.1 | (RRM2B and TXN2 and RRM1 and RRM2) or (RRM2B and TXN and RRM1 and RRM2) | 6121703, 8074691 Closed in the default model.
MAR04619 | CDP + thioredoxin -> dCDP + H2O + oxidized thioredoxin | cytosol | 1.17.4.1 | (RRM2B and TXN2 and RRM1 and RRM2) or (RRM2B and TXN and RRM1 and RRM2) | 6121703, 8074691 Closed in the default model.
MAR04621 | thioredoxin + UDP -> dUDP + H2O + oxidized thioredoxin | cytosol | 1.17.4.1 | (RRM2B and TXN2 and RRM1 and RRM2) or (RRM2B and TXN and RRM1 and RRM2) | 6121703, 8074691 Closed in the default model.
MAR04804 | 5-phosphoribosyl-4-carboxy-5-aminoimidazole + H+ <-> AIR + CO2 | cytosol | 4.1.1.21 | PAICS | 4772278
MAR04808 | ATP + glutamine + H2O + N-formyl-GAR -> 5-phosphoribosylformylglycinamidine + ADP + glutamate + H+ + Pi | cytosol | 6.3.5.3 | PFAS | 6722784
MAR04802 | 5-phosphoribosylformylglycinamidine + ATP -> ADP + AIR + 2 H+ + Pi | cytosol | 6.3.3.1 | GART | 4084560
MAR04810 | 5-phosphoribosyl-4-carboxy-5-aminoimidazole + aspartate + ATP -> ADP + H+ + Pi + SAICAR | cytosol | 6.3.2.6 | PAICS | 17224163
MAR04812 | AICAR + fumarate <-> SAICAR | cytosol | 4.3.2.2 | TNRC6B or ADSL | 1872474
MAR04814 | 10-formyl-THF + AICAR <-> FAICAR + THF | cytosol | 2.1.2.3 | ATIC | 11381136
MAR05301 | GTP + uridine -> GDP + H+ + UMP | cytosol | 2.7.1.48 | UCK1 or UCK2 or UCKL1 | - Closed in the default model.
MAR06603 | H2O2 + urate -> alloxan + 2 H+ + urea | extracellular | 1.11.1.7 | PRDX6 or EPX or PXDN or PXDNL or LPO | 10600166 Closed in the default model.
MAR07144 | ADP-ribose + H2O -> AMP + 2 H+ + ribose-5-phosphate | cytosol | 3.6.1.13, 3.6.1.53 | TRPM2 or NUDT5 or ADPRM or NUDT9 | - Closed in the default model.
MAR08755 | H2O + hypoxanthine + O2 -> H2O2 + xanthine | peroxisome | 1.17.3.2 | XDH | - Closed in the default model.
MAR04648 | H2O + NAD+ + xanthine -> H+ + NADH + urate | peroxisome | 1.17.1.4 | XDH | 11246119, 12632927 Closed in the default model.
MAR04650 | H2O + O2 + xanthine -> H2O2 + urate | peroxisome | 1.17.3.2 | XDH | 16087479, 1643670, 16756494, 18600557, 8343533 Closed in the default model.
MAR04016 | ADP + GTP -> ATP + GDP | cytosol | 2.7.4.6 | NME1-NME2 or NME3 or NME4 or NME5 or NME7 or NME6 or NME1 or NME2 | 11768308 Closed in the default model.
MAR04018 | ADP + GTP -> ATP + GDP | mitochondria | 2.7.4.6 | NME1-NME2 or NME3 or NME4 or NME5 or NME7 or NME6 or NME1 or NME2 | 11768308 Closed in the default model.
MAR04291 | ADP + ITP -> ATP + IDP | cytosol | 2.7.4.6 | NME1-NME2 or NME3 or NME4 or NME5 or NME7 or NME6 or NME1 or NME2 | 11768308 Closed in the default model.
MAR04420 | ADP + dATP -> ATP + dADP | mitochondria | 2.7.4.6 | NME1-NME2 or NME3 or NME4 or NME5 or NME7 or NME6 or NME1 or NME2 | 11768308
MAR04572 | ADP + dGTP -> ATP + dGDP | mitochondria | 2.7.4.6 | NME1-NME2 or NME3 or NME4 or NME5 or NME7 or NME6 or NME1 or NME2 | 11768308, 2546816, 2832402

Genes: ENTPD2, ENTPD1, ENTPD3, CANT1, ENTPD5, ENTPD8, ENTPD4, ENTPD6, GUCY1B1, GUCY1A1, GUCY2C, ADCY2, GUCY2F, ADCY7, ADCY4, GUCY2D, ADCY3, ADCY10, GUCY1A2, ADCY8, NPR2, ADCY9, ADCY1, NPR1, ADCY5, ADCY6, AK2, AK6, AK1, AK7, AK3, AK5, AK9, AK4, AK8, TAF9, ACP3, NT5C2, NT5C1A, NT5C3A, NT5C, NT5E, NT5C3B, RBAK, NT5C1B, NT5M, NT5C1B-RDH14, ADK, DCK, PDE4A, PDE8A, PDE6C, PDE4C, PDE10A, PDE8B, PDE4D, PDE1A, PDE1B, PDE11A, PDE6A, PDE6B, IL18BP, PDE5A, PDE6H, PDE3B, PDE1C, PDE6D, PDE9A, PDE7B, PDE3A, PDE4B, PDE6G, PDE2A, PDE7A, GUK1, ATIC, IMPDH1, IMPDH2, ADSS2, ADSS1, GMPS, AMPD2, AMPD1, AMPD3, APRT, ITPA, PKM, PKLR, PPAT, TNRC6B, ADSL, HPRT1, GMPR2, GMPR, ACADVL, ACOX3, ACADM, ACAD8, ACAD9, ADA2, ADA, HKDC1, HK1, HK2, HK3, GDA, XDH, PNP, DGUOK, TYMP, RRM2B, TXN2, RRM1, RRM2, TXN, GART, PAICS, PFAS, UCK1, UCK2, UCKL1, PRDX6, EPX, PXDN, PXDNL, LPO, TRPM2, NUDT5, ADPRM, NUDT9, NME1-NME2, NME3, NME4, NME5, NME7, NME6, NME1, NME2